One subsystem of GCF_041226065.1 (pascalaldo/bigg_models_data), a genome-scale metabolic model of an organism or community that the file does not name: 8 reactions and 6 genes.
The model file names no subsystems; reactions are grouped by the subsystem or pathway that their identifiers have in BiGG, VMH, KEGG or MetaCyc, so a group may be only a fragment of its pathway.

reaction | equation | compartment | EC | gene rule | PMID
Beta glucosidase  cellobiose | Cellobiose + H2O → 2 D-Glucose | extracellular space | 3.2.1.21, 3.2.1.74 | CLOINNGCF_041226065_12235 or CLOINNGCF_041226065_18720 | -
Beta glucosidase  methyl alpha D glucoside | H2O + Alpha Methyl D glucoside → D-Glucose + Methanol | extracellular space | 3.2.1.21 | CLOINNGCF_041226065_12235 | -
Beta glucosidase | H2O + Beta Methylglucoside → D-Glucose + Methanol | extracellular space | 3.2.1.21 | CLOINNGCF_041226065_12235 | -
Glyoxalate carboligase | 2 Glyoxylate + H+ → 2 Hydroxy 3 oxopropanoate + CO2 | cytosol | 4.1.1.47 | - | -
2 hydroxy 3 oxopropionate reductase  NAD | (R)-Glycerate + NAD+ ⇌ 2 Hydroxy 3 oxopropanoate + H+ + NADH | cytosol | 1.1.1.60 | CLOINNGCF_041226065_13270 | -
Inositol catabolic reactions  lumped | 2-Inosose + ATP → ADP + Dihydroxyacetone phosphate + 2 H+ + Malonate semialdehyde | cytosol | - | CLOINNGCF_041226065_09515 | -
B phosphoglucomutase | Beta D glucose 6 phosphate ⇌ Beta D Glucose 1 phosphate | cytosol | 5.4.2.6 | CLOINNGCF_041226065_02020 | -
Salicin 6 phosphate glucohydrolase | H2O + Salicin 6-phosphate → 2 Hydroxymethyl phenol + D-Glucose 6-phosphate | cytosol | 3.2.1.86 | CLOINNGCF_041226065_10775 or CLOINNGCF_041226065_12235 or (CLOINNGCF_041226065_10775 and CLOINNGCF_041226065_12235) | -

Genes: CLOINNGCF_041226065_12235, CLOINNGCF_041226065_18720, CLOINNGCF_041226065_13270, CLOINNGCF_041226065_09515, CLOINNGCF_041226065_02020, CLOINNGCF_041226065_10775

Subsystem: Carbohydrates and related molecules